AGORA2 Escherichia coli O104 H4 str H112180283: Urea cycle
Organism: Escherichia coli O104 H4 str H112180283
7 reactions and 10 genes.

1. N-acetylglutamate synthase (ACGS), EC 2.3.1.1
   Acetyl-CoA + L-glutamate => N-acetyl-L-glutamate(2-) + CoA + H+  (cytosol)
   Genes: 1038927.7.936_1.peg

2. Acetylornithine deacetylase, reversible (ACODAr), EC 3.5.1.14, 3.5.1.16
   N(2)-acetyl-L-ornithine + H2O <=> Acetate + Ornithine  (cytosol)
   Genes: 1038927.7.3364_14.peg or 1038927.7.3500_10.peg or 1038927.7.4060_14.peg or 1038927.7.534_8.peg

3. ornithine carbamoyltransferase (OCBT), EC 2.1.3.3
   Carbamoyl phosphate + Ornithine <=> L-citrulline + H+ + phosphate  (cytosol)
   Genes: 1038927.7.1553_21.peg

4. Ornithine Decarboxylase (ORNDC), EC 4.1.1.17
   H+ + Ornithine => CO2 + Putrescine  (cytosol)
   Genes: Escherichia_coli_O104_H4_str_H112180283__.RAST.CDS.1741 or Escherichia_coli_O104_H4_str_H112180283__.RAST.CDS.4867

5. Spermidine Synthase (SPMS), EC 2.5.1.16
   S-Adenosylmethioninamine + Putrescine => 5-Methylthioadenosine + H+ + Spermidine  (cytosol)
   Genes: Escherichia_coli_O104_H4_str_H112180283__.RAST.CDS.5494

6. N-acetyl-g-glutamyl-phosphate reductase (AGPR), EC 1.2.1.38
   2-acetamido-5-oxopentanoate + NADP+ + phosphate <=> N-acetyl-L-gamma-glutamyl phosphate(3-) + H+ + NADPH  (cytosol)
   Genes: 1038927.7.1198.peg

7. L-Glutamate 5-Semialdehyde Dehydratase (Spontaneous) (G5SADs)
   L-Glutamate 5-semialdehyde => 1-Pyrroline-5-carboxylate + H2O + H+  (cytosol)